Biosynthesis of secondary metabolites - Listeria seeligeri (part 2 of 2)
KEGG pathway lsg01110
Organism: Listeria seeligeri (Prokaryotes > Bacteria > Bacilli > Listeria)
Genes are placed on KEGG's reference pathway by orthology. The organism may not use every step.

## Further reactions
- Acetyl-CoA <=> Malonyl-CoA. ATP + Acetyl-CoA + HCO3- <=> ADP + Orthophosphate + Malonyl-CoA (R00742, EC 6.4.1.2). Catalysed by acetyl-CoA carboxylase, biotin carboxylase subunit: accC (lse_1273); acetyl-CoA carboxylase carboxyl transferase subunit alpha: accA (lse_1487); acetyl-CoA carboxylase carboxyl transferase subunit beta: accD (lse_1488); acetyl-CoA carboxylase biotin carboxyl carrier protein: accB (lse_1272).
- Acetate <=> Acetyl-CoA. ATP + Acetate + CoA <=> AMP + Diphosphate + Acetyl-CoA (R00235, EC 6.2.1.1). Catalysed by acetyl-CoA synthetase: lse_2633.
- cis-beta-D-Glucosyl-2-hydroxycinnamate <=> cis-2-Hydroxycinnamate. cis-beta-D-Glucosyl-2-hydroxycinnamate + H2O <=> cis-2-Hydroxycinnamate + D-Glucose (R04998, EC 3.2.1.21). Catalysed by beta-glucosidase: lse_1012, lse_1529, lse_1700; beta-glucosidase: lse_0321.
- Malonyl-CoA <=> Dodecanoyl-[acyl-carrier protein]. Malonyl-CoA + Acetyl-CoA <=> Dodecanoyl-[acyl-carrier protein] (R11671). Catalysed by 3-oxoacyl-[acyl-carrier protein] reductase: lse_1311, fabG (lse_1787); enoyl-[acyl-carrier protein] reductase I: fabI (lse_0872); [acyl-carrier-protein] S-malonyltransferase: fabD.
- L-Aspartate <=> Oxaloacetate. L-Aspartate + 2-Oxoglutarate <=> Oxaloacetate + L-Glutamate (R00355, EC 2.6.1.1). Catalysed by aspartate aminotransferase: aspB1.
- Phosphoenolpyruvate + Glycerone <=> Pyruvate + Glycerone phosphate (R01012, EC 2.7.1.121). Catalysed by phosphoenolpyruvate---glycerone phosphotransferase subunit DhaK: lse_0298, lse_2600.
- sn-Glycerol 1-phosphate <=> Heptaprenylglyceryl phosphate. sn-Glycerol 1-phosphate + all-trans-Heptaprenyl diphosphate <=> Heptaprenylglyceryl phosphate + Diphosphate (R12699, EC 2.5.1.-). Catalysed by heptaprenylglyceryl phosphate synthase: lse_1732.
- Heptaprenylglycerol <=> Diacetylheptaprenylglycerol. Heptaprenylglycerol + 2 Acetyl-CoA <=> Diacetylheptaprenylglycerol + 2 CoA (R12701, EC 2.3.1.-). Catalysed by heptaprenylglycerol acetyltransferase: lse_2380.
- Pyruvate <=> Phosphoenolpyruvate. ATP + Pyruvate <=> ADP + Phosphoenolpyruvate (R00200, EC 2.7.1.40). Catalysed by pyruvate kinase: pykA (lse_1485).
- Pyruvate <=> Acetyl-CoA. Pyruvate + CoA + NAD+ <=> Acetyl-CoA + CO2 + NADH + H+ (R00209, EC 1.2.1.104). Catalysed by pyruvate dehydrogenase E1 component subunit alpha: pdhA (lse_0946); pyruvate dehydrogenase E1 component subunit beta: pdhB (lse_0947); dihydrolipoyl dehydrogenase: pdhD, lse_1287; pyruvate dehydrogenase E2 component (dihydrolipoyllysine-residue acetyltransferase): pdhC (lse_0948).
- Pyruvate <=> Acetyl-CoA. 2 Reduced ferredoxin + Acetyl-CoA + CO2 + 2 H+ <=> 2 Oxidized ferredoxin + Pyruvate + CoA (R01196, EC 1.2.7.1). Catalysed by pyruvate-ferredoxin/flavodoxin oxidoreductase: lse_0729.
- L-Tyrosine <=> 3-(4-Hydroxyphenyl)pyruvate. L-Tyrosine + 2-Oxoglutarate <=> 3-(4-Hydroxyphenyl)pyruvate + L-Glutamate (R00734, EC 2.6.1.1, 2.6.1.9). Catalysed by aspartate aminotransferase: aspB1; histidinol-phosphate aminotransferase: hisC.
- Dimethylallyl diphosphate <=> tRNA containing 6-isopentenyladenosine. Dimethylallyl diphosphate + tRNA adenine <=> Diphosphate + tRNA containing 6-isopentenyladenosine (R01122, EC 2.5.1.75). Catalysed by tRNA dimethylallyltransferase: miaA (lse_1211).
- Menaquinone <=> Menaquinol. Menaquinone + H+ + NADH <=> Menaquinol + NAD+ (R02964, EC 1.6.5.2). Catalysed by NAD(P)H dehydrogenase (quinone): lse_1004.
- Phylloquinol <=> Phylloquinone. Phylloquinone + NADH + H+ <=> Phylloquinol + NAD+ (R03816, EC 1.6.5.2). Catalysed by NAD(P)H dehydrogenase (quinone): lse_1004.
- (S)-2-Acetolactate <=> (R)-Acetoin. (S)-2-Acetolactate <=> (R)-Acetoin + CO2 (R02948, EC 4.1.1.5). Catalysed by acetolactate decarboxylase: budA (lse_1974).
- 2-Oxoglutarate <=> Succinyl-CoA. 2-Oxoglutarate + CoA + NAD+ <=> Succinyl-CoA + CO2 + NADH + H+ (R08549, EC 1.2.1.105). Catalysed by dihydrolipoyl dehydrogenase: pdhD, lse_1287.
- L-Glutamate <=> 2-Oxoglutarate. 2 L-Glutamate + NADP+ <=> L-Glutamine + 2-Oxoglutarate + NADPH + H+ (R00114, EC 1.4.1.13). Catalysed by glutamate synthase (NADPH) large chain: gltB (lse_1705); glutamate synthase (NADPH) small chain: gltD (lse_1704).
- L-Glutamate <=> L-Glutamyl 5-phosphate. ATP + L-Glutamate <=> ADP + L-Glutamyl 5-phosphate (R00239, EC 2.7.2.11). Catalysed by glutamate 5-kinase: proB (lse_1177).
- L-Glutamate <=> N-Acetyl-L-glutamate. Acetyl-CoA + L-Glutamate <=> CoA + N-Acetyl-L-glutamate (R00259, EC 2.3.1.1). Catalysed by glutamate N-acetyltransferase / amino-acid N-acetyltransferase: argJ (lse_1506).
- N-Acetyl-L-glutamate <=> N-Acetyl-L-glutamate 5-phosphate. ATP + N-Acetyl-L-glutamate <=> ADP + N-Acetyl-L-glutamate 5-phosphate (R02649, EC 2.7.2.8). Catalysed by acetylglutamate kinase: argB (lse_1505).
- Uroporphyrinogen I <=> Coproporphyrinogen I. Uroporphyrinogen I <=> Coproporphyrinogen I + 4 CO2 (R04972, EC 4.1.1.37). Catalysed by uroporphyrinogen decarboxylase: hemE.
- Coproporphyrinogen III <=> Coproporphyrin III. Coproporphyrinogen III + 3 Oxygen <=> Coproporphyrin III + 3 Hydrogen peroxide (R04178, EC 1.3.3.15). Catalysed by protoporphyrinogen/coproporphyrinogen III oxidase: hemG.
- Heme <=> Heme O. Heme + H2O + trans,trans-Farnesyl diphosphate <=> Heme O + Diphosphate (R07411, EC 2.5.1.141). Catalysed by heme o synthase: ctaB (lse_2037).
- Heme O <=> Heme A. Heme O + H2O + 2 Acceptor <=> Heme A + 2 Reduced acceptor (R07412, EC 1.17.99.9). Catalysed by heme a synthase: ctaA (lse_2038).
- Heme <=> 5-Oxo-delta-bilirubin. Heme + 5 Reduced acceptor + 4 Oxygen <=> 5-Oxo-delta-bilirubin + Fe2+ + Formaldehyde + 5 Acceptor + 4 H2O (R10468, EC 1.14.99.48). Catalysed by heme oxygenase (staphylobilin-producing): lse_0393.
- 3-Phospho-D-glycerate <=> 3-Phospho-D-glyceroyl phosphate. ATP + 3-Phospho-D-glycerate <=> ADP + 3-Phospho-D-glyceroyl phosphate (R01512, EC 2.7.2.3). Catalysed by phosphoglycerate kinase: pgk (lse_2357).
- 3-Phospho-D-glycerate <=> 3-Phosphonooxypyruvate. 3-Phospho-D-glycerate + NAD+ <=> 3-Phosphonooxypyruvate + NADH + H+ (R01513, EC 1.1.1.95). Catalysed by D-3-phosphoglycerate dehydrogenase / 2-oxoglutarate reductase: lse_2705.
- L-Serine <=> Pyruvate. L-Serine <=> Pyruvate + Ammonia (R00220, EC 4.3.1.17, 4.3.1.19). Catalysed by L-serine dehydratase: sdhA (lse_1792), sdhB (lse_1793); threonine dehydratase: ilvA (lse_1973).
- O-Phospho-L-serine <=> 3-Phosphonooxypyruvate. O-Phospho-L-serine + 2-Oxoglutarate <=> 3-Phosphonooxypyruvate + L-Glutamate (R04173, EC 2.6.1.52). Catalysed by phosphoserine aminotransferase: serC (lse_2706).
- L-Cystathionine <=> L-Homocysteine. L-Cystathionine + H2O <=> L-Homocysteine + Ammonia + Pyruvate (R01286, EC 4.4.1.13). Catalysed by cysteine-S-conjugate beta-lyase: lse_1647; cysteine-S-conjugate beta-lyase: lse_2276.
- L-Homocysteine <=> L-Methionine. 5-Methyltetrahydrofolate + L-Homocysteine <=> Tetrahydrofolate + L-Methionine (R00946, EC 2.1.1.13). Catalysed by methionine synthase / methylenetetrahydrofolate reductase (NADH): lse_1646.
- 2-(2'-Methylthio)ethylmalic acid <=> 3-(2'-Methylthio)ethylmalic acid (R08620, EC 4.2.1.170). Catalysed by 3-isopropylmalate/(R)-2-methylmalate dehydratase large subunit: leuC.
- 2-Oxo-5-methylthiopentanoic acid <=> Homomethionine. 2-Oxo-5-methylthiopentanoic acid + L-Amino acid <=> Homomethionine + 2-Oxo acid (R08622, EC 2.6.1.-). Catalysed by branched-chain amino acid aminotransferase: ilvE.
- L-Homocysteine <=> L-Methionine. 5-Methyltetrahydropteroyltri-L-glutamate + L-Homocysteine <=> Tetrahydropteroyltri-L-glutamate + L-Methionine (R04405, EC 2.1.1.14). Catalysed by 5-methyltetrahydropteroyltriglutamate--homocysteine methyltransferase: metE (lse_1649).
- D-Glycerate <=> 2-Phospho-D-glycerate. D-Glycerate + ATP <=> 2-Phospho-D-glycerate + ADP (R08572, EC 2.7.1.165). Catalysed by glycerate 2-kinase: gark-2 (lse_2713).
- 2-Phospho-D-glycerate <=> Phosphoenolpyruvate. 2-Phospho-D-glycerate <=> Phosphoenolpyruvate + H2O (R00658, EC 4.2.1.11). Catalysed by enolase 1/2/3: eno (lse_2354).
- 2-Phospho-D-glycerate <=> 3-Phospho-D-glycerate (R01518, EC 5.4.2.11, 5.4.2.12). Catalysed by 2,3-bisphosphoglycerate-dependent phosphoglycerate mutase: gpm (lse_2185); 2,3-bisphosphoglycerate-independent phosphoglycerate mutase: pgm (lse_2355).
- Ammonia <=> L-Glutamine. L-Glutamine + H2O <=> L-Glutamate + Ammonia (R00256, EC 3.5.1.2, 6.3.5.5). Catalysed by carbamoyl-phosphate synthase large subunit: carB; carbamoyl-phosphate synthase small subunit: carA; phosphoribosylformylglycinamidine synthase subunit PurQ / glutaminase: purQ (lse_1742).
- L-Proline <=> (S)-1-Pyrroline-5-carboxylate. L-Proline + NAD+ <=> (S)-1-Pyrroline-5-carboxylate + NADH + H+ (R01248, EC 1.5.1.2). Catalysed by pyrroline-5-carboxylate reductase: proC (lse_0350), lse_1304.
- L-Proline <=> (S)-1-Pyrroline-5-carboxylate. L-Proline + NADP+ <=> (S)-1-Pyrroline-5-carboxylate + NADPH + H+ (R01251, EC 1.5.1.2). Catalysed by pyrroline-5-carboxylate reductase: proC, lse_1304.
- ATP + Glycerol <=> ADP + sn-Glycerol 3-phosphate (R00847, EC 2.7.1.30). Catalysed by glycerol kinase: glpK (lse_1453).
- Links Glycerol and Glycerone. Glycerol + NAD+ <=> Glycerone + NADH + H+ (R01034, EC 1.1.1.6). Catalysed by glycerol dehydrogenase: lse_0294.
- Phosphatidate <=> CDP-diacylglycerol. CTP + Phosphatidate <=> Diphosphate + CDP-diacylglycerol (R01799, EC 2.7.7.41). Catalysed by phosphatidate cytidylyltransferase: cdsA (lse_1232).
- Phosphatidate <=> 1-Acyl-sn-glycerol 3-phosphate. Phosphatidate + CoA <=> 1-Acyl-sn-glycerol 3-phosphate + Acyl-CoA (R02241, EC 2.3.1.51). Catalysed by 1-acyl-sn-glycerol-3-phosphate acyltransferase: lse_1568.
- Phosphatidylcholine <=> 1,2-Diacyl-sn-glycerol. Phosphatidylcholine + H2O <=> 1,2-Diacyl-sn-glycerol + Choline phosphate (R01312, EC 3.1.4.3). Catalysed by phospholipase C: plcB (lse_0189).
- 1,2-Diacyl-sn-glycerol <=> Phosphatidate. ATP + 1,2-Diacyl-sn-glycerol <=> ADP + Phosphatidate (R02240, EC 2.7.1.107). Catalysed by diacylglycerol kinase (ATP): lse_1725.
- Phosphatidylethanolamine <=> 1,2-Diacyl-sn-glycerol. Phosphatidylethanolamine + H2O <=> 1,2-Diacyl-sn-glycerol + Ethanolamine phosphate (R02052, EC 3.1.4.3). Catalysed by phospholipase C: plcB.
- ADP <=> ATP. ATP + NDP <=> ADP + Nucleoside triphosphate (R00331, EC 2.7.4.6). Catalysed by nucleoside-diphosphate kinase: ndk (lse_1915).
- L-Glutamate 5-semialdehyde <=> L-Glutamyl 5-phosphate. L-Glutamate 5-semialdehyde + Orthophosphate + NADP+ <=> L-Glutamyl 5-phosphate + NADPH + H+ (R03313, EC 1.2.1.41). Catalysed by glutamate-5-semialdehyde dehydrogenase: proA (lse_1176).
- N-Acetyl-L-glutamate 5-semialdehyde <=> N-Acetyl-L-glutamate 5-phosphate. N-Acetyl-L-glutamate 5-semialdehyde + Orthophosphate + NADP+ <=> N-Acetyl-L-glutamate 5-phosphate + NADPH + H+ (R03443, EC 1.2.1.38). Catalysed by N-acetyl-gamma-glutamyl-phosphate reductase: argC (lse_1507).
- sn-Glycerol 3-phosphate <=> Glycerone phosphate. sn-Glycerol 3-phosphate + NAD+ <=> Glycerone phosphate + NADH + H+ (R00842, EC 1.1.1.94). Catalysed by glycerol-3-phosphate dehydrogenase (NAD(P)+): gpsA (lse_1922).
- sn-Glycerol 3-phosphate <=> Glycerone phosphate. sn-Glycerol 3-phosphate + NADP+ <=> Glycerone phosphate + NADPH + H+ (R00844, EC 1.1.1.94). Catalysed by glycerol-3-phosphate dehydrogenase (NAD(P)+): gpsA.
- sn-Glycerol 3-phosphate <=> Glycerone phosphate. sn-Glycerol 3-phosphate + FAD <=> Glycerone phosphate + FADH2 (R00848, EC 1.1.5.3). Catalysed by glycerol-3-phosphate dehydrogenase: glpD (lse_1210).
- sn-Glycerol 3-phosphate <=> 1-Acyl-sn-glycerol 3-phosphate. Acyl phosphate + sn-Glycerol 3-phosphate <=> 1-Acyl-sn-glycerol 3-phosphate + Orthophosphate (R12241, EC 2.3.1.275). Catalysed by acyl phosphate:glycerol-3-phosphate acyltransferase: lse_1203.
- D-Ribulose 5-phosphate <=> D-Xylulose 5-phosphate (R01529, EC 5.1.3.1). Catalysed by ribulose-phosphate 3-epimerase: rpe1 (lse_1798), rpe3 (lse_2563), lse_2565.
- 2-Polyprenyl-6-methoxy-1,4-benzoquinone <=> 2-Polyprenyl-3-methyl-6-methoxy-1,4-benzoquinone. 2-Polyprenyl-6-methoxy-1,4-benzoquinone + S-Adenosyl-L-methionine <=> 2-Polyprenyl-3-methyl-6-methoxy-1,4-benzoquinone + S-Adenosyl-L-homocysteine (R08774). Catalysed by demethylmenaquinone methyltransferase / 2-methoxy-6-polyprenyl-1,4-benzoquinol methylase: menH.
- D-Fructose 6-phosphate <=> D-Fructose 1,6-bisphosphate. ATP + D-Fructose 6-phosphate <=> ADP + D-Fructose 1,6-bisphosphate (R00756, EC 2.7.1.11). Catalysed by 6-phosphofructokinase 1: pfk (lse_1486).
- D-Fructose 1,6-bisphosphate <=> Glycerone phosphate + D-Glyceraldehyde 3-phosphate (R01068, EC 4.1.2.13). Catalysed by fructose-bisphosphate aldolase, class II: lse_0315, lse_2122, lse_2123.
- D-Glyceraldehyde 3-phosphate <=> Glycerone phosphate (R01015, EC 5.3.1.1). Catalysed by triosephosphate isomerase (TIM): tpiA (lse_0296), tpi (lse_2356).
- D-Glyceraldehyde 3-phosphate <=> 3-Phospho-D-glyceroyl phosphate. D-Glyceraldehyde 3-phosphate + Orthophosphate + NAD+ <=> 3-Phospho-D-glyceroyl phosphate + NADH + H+ (R01061, EC 1.2.1.12). Catalysed by glyceraldehyde 3-phosphate dehydrogenase (phosphorylating): gap (lse_2358).
- D-Glyceraldehyde 3-phosphate + D-Fructose 6-phosphate <=> D-Erythrose 4-phosphate + D-Xylulose 5-phosphate. D-Fructose 6-phosphate + D-Glyceraldehyde 3-phosphate <=> D-Erythrose 4-phosphate + D-Xylulose 5-phosphate (R01067, EC 2.2.1.1). Catalysed by transketolase: tkt1 (lse_0292), tkt3 (lse_1222), tkt5 (lse_2564).
- D-Glyceraldehyde 3-phosphate + Sedoheptulose 7-phosphate <=> D-Xylulose 5-phosphate + D-Ribose 5-phosphate. Sedoheptulose 7-phosphate + D-Glyceraldehyde 3-phosphate <=> D-Ribose 5-phosphate + D-Xylulose 5-phosphate (R01641, EC 2.2.1.1). Catalysed by transketolase: tkt1, tkt3, tkt5.
- D-Ribose 5-phosphate <=> 5-Phospho-alpha-D-ribose 1-diphosphate. ATP + D-Ribose 5-phosphate <=> AMP + 5-Phospho-alpha-D-ribose 1-diphosphate (R01049, EC 2.7.6.1). Catalysed by ribose-phosphate pyrophosphokinase: prs (lse_0177), prs-1 (lse_0411).
- D-Ribose 5-phosphate <=> D-Ribulose 5-phosphate (R01056, EC 5.3.1.6). Catalysed by ribose 5-phosphate isomerase A: rpiA (lse_0878); ribose 5-phosphate isomerase B: rpiB1 (lse_0295), rpiB3 (lse_2566), rpi (lse_2578).
- D-Glyceraldehyde 3-phosphate + Sedoheptulose 7-phosphate <=> D-Erythrose 4-phosphate + D-Fructose 6-phosphate. Sedoheptulose 7-phosphate + D-Glyceraldehyde 3-phosphate <=> D-Erythrose 4-phosphate + D-Fructose 6-phosphate (R08575, EC 2.2.1.2). Catalysed by transaldolase: talC (lse_0293), lse_2656.
- D-Fructose 6-phosphate <=> D-Fructose 1,6-bisphosphate. D-Fructose 1,6-bisphosphate + H2O <=> D-Fructose 6-phosphate + Orthophosphate (R00762, EC 3.1.3.11). Catalysed by fructose-1,6-bisphosphatase III: fbp (lse_0730).
- 2-Oxoadipate <=> Glutaryl-CoA. 2-Oxoadipate + CoA + NAD+ <=> Glutaryl-CoA + CO2 + NADH + H+ (R01933, EC 1.2.1.-). Catalysed by dihydrolipoyl dehydrogenase: pdhD, lse_1287.
- Indole <=> L-Tryptophan. L-Serine + Indole <=> L-Tryptophan + H2O (R00674, EC 4.2.1.20). Catalysed by tryptophan synthase alpha chain: trpA; tryptophan synthase beta chain: trpB.
- 2,3,4,5-Tetrahydrodipicolinate <=> N-Acetyl-L-2-amino-6-oxopimelate. 2,3,4,5-Tetrahydrodipicolinate + Acetyl-CoA + H2O <=> N-Acetyl-L-2-amino-6-oxopimelate + CoA (R04364, EC 2.3.1.89). Catalysed by tetrahydrodipicolinate N-acetyltransferase: dapD (lse_0912).
- L-Arginine <=> L-Citrulline. L-Arginine + H2O <=> L-Citrulline + Ammonia (R00552, EC 3.5.3.6). Catalysed by arginine deiminase: arcA (lse_0032).
- Prephenate <=> 3-(4-Hydroxyphenyl)pyruvate. Prephenate + NAD+ <=> 3-(4-Hydroxyphenyl)pyruvate + CO2 + NADH + H+ (R01728, EC 1.3.1.12). Catalysed by prephenate dehydrogenase: tyrA (lse_1910).
- Isocitrate <=> Oxalosuccinate. Isocitrate + NADP+ <=> Oxalosuccinate + NADPH + H+ (R01899, EC 1.1.1.42). Catalysed by isocitrate dehydrogenase: citC (lse_1481).
- Oxalosuccinate <=> 2-Oxoglutarate. Oxalosuccinate <=> 2-Oxoglutarate + CO2 (R00268, EC 1.1.1.42). Catalysed by isocitrate dehydrogenase: citC.
- (S)-Malate <=> Fumarate. (S)-Malate <=> Fumarate + H2O (R01082, EC 4.2.1.2). Catalysed by fumarate hydratase, class II: fumC (lse_2205).
- D-Glucose 1-phosphate <=> alpha-D-Glucose 6-phosphate (R00959, EC 5.4.2.2). Catalysed by phosphoglucomutase: manB (lse_2375).
- alpha-D-Glucose 6-phosphate <=> beta-D-Glucose 6-phosphate (R02739, EC 5.3.1.9). Catalysed by glucose-6-phosphate isomerase: lse_2273.
- beta-D-Glucose 6-phosphate <=> D-Glucono-1,5-lactone 6-phosphate. beta-D-Glucose 6-phosphate + NADP+ <=> D-Glucono-1,5-lactone 6-phosphate + NADPH + H+ (R02736, EC 1.1.1.363, 1.1.1.49). Catalysed by glucose-6-phosphate 1-dehydrogenase: zwf (lse_1960).
- D-Glucono-1,5-lactone 6-phosphate <=> 6-Phospho-D-gluconate. D-Glucono-1,5-lactone 6-phosphate + H2O <=> 6-Phospho-D-gluconate (R02035, EC 3.1.1.31). Catalysed by 6-phosphogluconolactonase: lse_0466.
- 6-Phospho-D-gluconate <=> D-Ribulose 5-phosphate. 6-Phospho-D-gluconate + NADP+ <=> D-Ribulose 5-phosphate + CO2 + NADPH + H+ (R01528, EC 1.1.1.44). Catalysed by 6-phosphogluconate dehydrogenase: gnd (lse_1293).
- 6-Phospho-D-gluconate <=> D-Ribulose 5-phosphate. 6-Phospho-D-gluconate + NAD+ <=> D-Ribulose 5-phosphate + CO2 + NADH + H+ (R10221, EC 1.1.1.343). Catalysed by 6-phosphogluconate dehydrogenase: gnd.
- beta-D-Glucose 6-phosphate <=> D-Glucono-1,5-lactone 6-phosphate. beta-D-Glucose 6-phosphate + NAD+ <=> D-Glucono-1,5-lactone 6-phosphate + NADH + H+ (R10907, EC 1.1.1.363). Catalysed by glucose-6-phosphate 1-dehydrogenase: zwf.
- alpha-D-Glucose 6-phosphate <=> beta-D-Fructose 6-phosphate (R02740, EC 5.3.1.9). Catalysed by glucose-6-phosphate isomerase: lse_2273.
- alpha-D-Glucose 6-phosphate <=> D-Fructose 6-phosphate (R13199, EC 5.3.1.9). Catalysed by glucose-6-phosphate isomerase: lse_2273.
- D-Glucose 1-phosphate <=> D-Glucose 6-phosphate (R08639, EC 5.4.2.2). Catalysed by phosphoglucomutase: manB.
- D-Glucose 6-phosphate <=> D-Glucose. ATP + D-Glucose <=> ADP + D-Glucose 6-phosphate (R00299, EC 2.7.1.2). Catalysed by glucokinase: glk (lse_1255).
- D-Gluconic acid <=> 6-Phospho-D-gluconate. ATP + D-Gluconic acid <=> ADP + 6-Phospho-D-gluconate (R01737, EC 2.7.1.12). Catalysed by gluconokinase: lse_2625.
- D-Glucose 6-phosphate <=> D-Fructose 6-phosphate (R00771, EC 5.3.1.9). Catalysed by glucose-6-phosphate isomerase: lse_2273.
- D-Glucose 6-phosphate <=> 1D-myo-Inositol 3-phosphate (R07324, EC 5.5.1.4). Catalysed by myo-inositol-1-phosphate synthase: lse_1136.
- 1D-myo-Inositol 3-phosphate <=> myo-Inositol. 1D-myo-Inositol 3-phosphate + H2O <=> myo-Inositol + Orthophosphate (R01187, EC 3.1.3.25). Catalysed by myo-inositol-1(or 4)-monophosphatase: lse_0956.
- Starch <=> Maltose + Dextrin. Starch <=> Dextrin + Maltose (R02112, EC 3.2.1.133). Catalysed by cyclomaltodextrinase / maltogenic alpha-amylase / neopullulanase: yvdF (lse_2115).
- Maltodextrin <=> Maltose. Maltodextrin + H2O <=> Maltose (R11262, EC 3.2.1.133). Catalysed by cyclomaltodextrinase / maltogenic alpha-amylase / neopullulanase: yvdF.
- L-Homoserine <=> O-Succinyl-L-homoserine. Succinyl-CoA + L-Homoserine <=> CoA + O-Succinyl-L-homoserine (R01777, EC 2.3.1.46). Catalysed by homoserine O-acetyltransferase/O-succinyltransferase: metX (lse_0504).
- O-Succinyl-L-homoserine <=> Succinate + L-Cystathionine. O-Succinyl-L-homoserine + L-Cysteine <=> L-Cystathionine + Succinate (R03260, EC 2.5.1.48). Catalysed by cystathionine gamma-synthase: lse_1648.
- L-Threonine <=> 2-Oxobutanoate. L-Threonine <=> 2-Oxobutanoate + Ammonia (R00996, EC 4.3.1.19). Catalysed by threonine dehydratase: ilvA.
- Penicillin <=> Penicilloic acid. Penicillin + H2O <=> Penicilloic acid (R06363, EC 3.5.2.6). Catalysed by beta-lactamase class A: lse_0140.
- Fe-coproporphyrin III <=> Coproporphyrin III. Fe-coproporphyrin III + 2 H+ <=> Coproporphyrin III + Fe2+ (R11329, EC 4.99.1.9). Catalysed by protoporphyrin/coproporphyrin ferrochelatase: hemH.
- Aminofructose 6-phosphate <=> Iminoerythrose 4-phosphate. Aminofructose 6-phosphate + D-Ribose 5-phosphate <=> Iminoerythrose 4-phosphate + Sedoheptulose 7-phosphate (R06590, EC 2.2.1.1). Catalysed by transketolase: tkt1, tkt3, tkt5.
- AMP <=> ADP. ATP + AMP <=> 2 ADP (R00127, EC 2.7.4.3). Catalysed by adenylate kinase: adk (lse_2516).
- IMP <=> 1-(5'-Phosphoribosyl)-5-formamido-4-imidazolecarboxamide. IMP + H2O <=> 1-(5'-Phosphoribosyl)-5-formamido-4-imidazolecarboxamide (R01127, EC 3.5.4.10). Catalysed by phosphoribosylaminoimidazolecarboxamide formyltransferase / IMP cyclohydrolase: purH (lse_1737).
- IMP <=> Xanthosine 5'-phosphate. IMP + NAD+ + H2O <=> Xanthosine 5'-phosphate + NADH + H+ (R01130, EC 1.1.1.205). Catalysed by IMP dehydrogenase: lse_0126, guaB (lse_2670).
- Xanthosine 5'-phosphate <=> Xanthine. Xanthosine 5'-phosphate + Diphosphate <=> Xanthine + 5-Phospho-alpha-D-ribose 1-diphosphate (R02142, EC 2.4.2.22, 2.4.2.8). Catalysed by xanthine phosphoribosyltransferase: xpt (lse_1869); bifunctional protein TilS/HprT: lse_0205.
- Xanthosine 5'-phosphate <=> Xanthosine. Xanthosine 5'-phosphate + H2O <=> Xanthosine + Orthophosphate (R02719, EC 3.1.3.5). Catalysed by 5'-nucleotidase: lse_0124; 5'/3'-nucleotidase: lse_1143.
- Xanthosine <=> Xanthine. Xanthosine + Orthophosphate <=> Xanthine + alpha-D-Ribose 1-phosphate (R02297, EC 2.4.2.1). Catalysed by purine-nucleoside phosphorylase: lse_1940; purine-nucleoside phosphorylase: deoD (lse_1836).
- L-Asparagine <=> L-Aspartate. L-Asparagine + H2O <=> L-Aspartate + Ammonia (R00485, EC 3.5.1.1). Catalysed by L-asparaginase: ansA (lse_1927).
- L-Asparagine <=> L-Aspartate. ATP + L-Aspartate + L-Glutamine + H2O <=> AMP + Diphosphate + L-Asparagine + L-Glutamate (R00578, EC 6.3.5.4). Catalysed by asparagine synthase (glutamine-hydrolysing): asnB (lse_1585).
- (S)-Lactate <=> Pyruvate. (S)-Lactate + NAD+ <=> Pyruvate + NADH + H+ (R00703, EC 1.1.1.27). Catalysed by L-lactate dehydrogenase: ldh-1 (lse_0196), ldh-2 (lse_1449), lse_1635.
- Ethanol <=> Acetaldehyde. Ethanol + NAD+ <=> Acetaldehyde + NADH + H+ (R00754, EC 1.1.1.1). Catalysed by acetaldehyde dehydrogenase / alcohol dehydrogenase: lse_1555.
- 5-Phosphoribosylamine <=> 5-Phospho-alpha-D-ribose 1-diphosphate. 5-Phosphoribosylamine + Diphosphate + L-Glutamate <=> L-Glutamine + 5-Phospho-alpha-D-ribose 1-diphosphate + H2O (R01072, EC 2.4.2.14). Catalysed by amidophosphoribosyltransferase: purF (lse_1740).
- L-Leucine <=> 4-Methyl-2-oxopentanoate. L-Leucine + 2-Oxoglutarate <=> 4-Methyl-2-oxopentanoate + L-Glutamate (R01090, EC 2.6.1.42). Catalysed by branched-chain amino acid aminotransferase: ilvE.
- alpha-D-Glucose <=> beta-D-Glucose (R01602, EC 5.1.3.3). Catalysed by aldose 1-epimerase: mro (lse_2376).
- beta-D-Glucose <=> beta-D-Glucose 6-phosphate. ATP + beta-D-Glucose <=> ADP + beta-D-Glucose 6-phosphate (R01600, EC 2.7.1.2). Catalysed by glucokinase: glk.
- Apo-[acyl-carrier protein] <=> Acyl-carrier protein. CoA + Apo-[acyl-carrier protein] <=> Adenosine 3',5'-bisphosphate + Acyl-carrier protein (R01625, EC 2.7.8.7). Catalysed by holo-[acyl-carrier protein] synthase: acpS (lse_0786).
- alpha-D-Glucose <=> alpha-D-Glucose 6-phosphate. ATP + alpha-D-Glucose <=> ADP + alpha-D-Glucose 6-phosphate (R01786, EC 2.7.1.2). Catalysed by glucokinase: glk.
- N-Acetylornithine <=> N-Acetyl-L-glutamate 5-semialdehyde. N-Acetylornithine + 2-Oxoglutarate <=> N-Acetyl-L-glutamate 5-semialdehyde + L-Glutamate (R02283, EC 2.6.1.11). Catalysed by acetylornithine/N-succinyldiaminopimelate aminotransferase: argD (lse_1504).
- Prunasin <=> Mandelonitrile. Prunasin + H2O <=> Mandelonitrile + D-Glucose (R02558, EC 3.2.1.21). Catalysed by beta-glucosidase: lse_1012, lse_1529, lse_1700; beta-glucosidase: lse_0321.
- N6-Acetyl-LL-2,6-diaminoheptanedioate <=> LL-2,6-Diaminoheptanedioate. N6-Acetyl-LL-2,6-diaminoheptanedioate + H2O <=> Acetate + LL-2,6-Diaminoheptanedioate (R02733, EC 3.5.1.47). Catalysed by N-acetyldiaminopimelate deacetylase: lse_0913.
- Prunasin <=> Amygdalin. Prunasin + D-Glucose <=> Amygdalin + H2O (R02985, EC 3.2.1.21). Catalysed by beta-glucosidase: lse_1012, lse_1529, lse_1700; beta-glucosidase: lse_0321.
- Links (S)-2-Methylbutanoyl-CoA and CoA. (S)-2-Methylbutanoyl-CoA + Enzyme N6-(dihydrolipoyl)lysine <=> CoA + [Dihydrolipoyllysine-residue (2-methylpropanoyl)transferase] S-(2-methylbutanoyl)dihydrolipoyllysine (R03174, EC 2.3.1.168). Catalysed by 2-oxoisovalerate dehydrogenase E2 component (dihydrolipoyl transacylase): lse_1290.
- 5-Phosphoribosylamine <=> 5'-Phosphoribosylglycinamide. ATP + 5-Phosphoribosylamine + Glycine <=> ADP + Orthophosphate + 5'-Phosphoribosylglycinamide (R04144, EC 6.3.4.13). Catalysed by phosphoribosylamine---glycine ligase: purD (lse_1736).
- 5'-Phosphoribosylglycinamide <=> 5'-Phosphoribosyl-N-formylglycinamide. 10-Formyltetrahydrofolate + 5'-Phosphoribosylglycinamide <=> Tetrahydrofolate + 5'-Phosphoribosyl-N-formylglycinamide (R04325, EC 2.1.2.2). Catalysed by phosphoribosylglycinamide formyltransferase 1: purN (lse_1738).
- 5'-Phosphoribosyl-N-formylglycinamide <=> 2-(Formamido)-N1-(5'-phosphoribosyl)acetamidine. ATP + 5'-Phosphoribosyl-N-formylglycinamide + L-Glutamine + H2O <=> ADP + Orthophosphate + 2-(Formamido)-N1-(5'-phosphoribosyl)acetamidine + L-Glutamate (R04463, EC 6.3.5.3). Catalysed by phosphoribosylformylglycinamidine synthase subunit PurS: purS (lse_1743); phosphoribosylformylglycinamidine synthase subunit PurQ / glutaminase: purQ; phosphoribosylformylglycinamidine synthase subunit PurL: purL (lse_1741).
- 2-(Formamido)-N1-(5'-phosphoribosyl)acetamidine <=> Aminoimidazole ribotide. ATP + 2-(Formamido)-N1-(5'-phosphoribosyl)acetamidine <=> ADP + Orthophosphate + Aminoimidazole ribotide (R04208, EC 6.3.3.1). Catalysed by phosphoribosylformylglycinamidine cyclo-ligase: purM (lse_1739).
- Aminoimidazole ribotide <=> 5-Carboxyamino-1-(5-phospho-D-ribosyl)imidazole. ATP + Aminoimidazole ribotide + HCO3- <=> ADP + Orthophosphate + 5-Carboxyamino-1-(5-phospho-D-ribosyl)imidazole (R07404, EC 6.3.4.18). Catalysed by 5-(carboxyamino)imidazole ribonucleotide synthase: purK (lse_1746).
- 5-Carboxyamino-1-(5-phospho-D-ribosyl)imidazole <=> 1-(5-Phospho-D-ribosyl)-5-amino-4-imidazolecarboxylate (R07405, EC 5.4.99.18). Catalysed by 5-(carboxyamino)imidazole ribonucleotide mutase: purE (lse_1747).
- 1-(5-Phospho-D-ribosyl)-5-amino-4-imidazolecarboxylate <=> 1-(5'-Phosphoribosyl)-5-amino-4-(N-succinocarboxamide)-imidazole. ATP + 1-(5-Phospho-D-ribosyl)-5-amino-4-imidazolecarboxylate + L-Aspartate <=> ADP + Orthophosphate + 1-(5'-Phosphoribosyl)-5-amino-4-(N-succinocarboxamide)-imidazole (R04591, EC 6.3.2.6). Catalysed by phosphoribosylaminoimidazole-succinocarboxamide synthase: purC (lse_1744).
- 1-(5'-Phosphoribosyl)-5-amino-4-(N-succinocarboxamide)-imidazole <=> 1-(5'-Phosphoribosyl)-5-amino-4-imidazolecarboxamide. 1-(5'-Phosphoribosyl)-5-amino-4-(N-succinocarboxamide)-imidazole <=> Fumarate + 1-(5'-Phosphoribosyl)-5-amino-4-imidazolecarboxamide (R04559, EC 4.3.2.2). Catalysed by adenylosuccinate lyase: purB (lse_1745).
- 1-(5'-Phosphoribosyl)-5-amino-4-imidazolecarboxamide <=> 1-(5'-Phosphoribosyl)-5-formamido-4-imidazolecarboxamide. 10-Formyltetrahydrofolate + 1-(5'-Phosphoribosyl)-5-amino-4-imidazolecarboxamide <=> Tetrahydrofolate + 1-(5'-Phosphoribosyl)-5-formamido-4-imidazolecarboxamide (R04560, EC 2.1.2.3). Catalysed by phosphoribosylaminoimidazolecarboxamide formyltransferase / IMP cyclohydrolase: purH.
- N6-Acetyl-LL-2,6-diaminoheptanedioate <=> N-Acetyl-L-2-amino-6-oxopimelate. N6-Acetyl-LL-2,6-diaminoheptanedioate + 2-Oxoglutarate <=> N-Acetyl-L-2-amino-6-oxopimelate + L-Glutamate (R04467, EC 2.6.1.-). Catalysed by aminotransferase: lse_0907.
- 2-Octaprenyl-6-methoxy-1,4-benzoquinone <=> 2-Octaprenyl-3-methyl-6-methoxy-1,4-benzoquinone. 2-Octaprenyl-6-methoxy-1,4-benzoquinone + S-Adenosyl-L-methionine <=> 2-Octaprenyl-3-methyl-6-methoxy-1,4-benzoquinone + S-Adenosyl-L-homocysteine (R04990). Catalysed by demethylmenaquinone methyltransferase / 2-methoxy-6-polyprenyl-1,4-benzoquinol methylase: menH.
- Links Sinigrin and Sinigrin-6-phosphate. Sinigrin + Protein N(pi)-phospho-L-histidine <=> Sinigrin-6-phosphate + Protein histidine (R13791, EC 2.7.1.-). Catalysed by beta-glucoside PTS system EIICBA component: lse_0022, lse_0305.
- UDP-glucose <=> D-Glucose 1-phosphate. UTP + D-Glucose 1-phosphate <=> Diphosphate + UDP-glucose (R00289, EC 2.7.7.9). Catalysed by UTP--glucose-1-phosphate uridylyltransferase: galU (lse_0968).
- D-Fructose <=> D-Fructose 6-phosphate. ATP + D-Fructose <=> ADP + D-Fructose 6-phosphate (R00760, EC 2.7.1.4). Catalysed by fructokinase: lse_0708.
- Sucrose <=> D-Fructose. Sucrose + H2O <=> D-Fructose + D-Glucose (R00801, EC 3.2.1.20). Catalysed by alpha-glucosidase: lse_0160.
- (S)-3-Methyl-2-oxopentanoic acid + Enzyme N6-(lipoyl)lysine <=> [Dihydrolipoyllysine-residue (2-methylpropanoyl)transferase] S-(2-methylbutanoyl)dihydrolipoyllysine + CO2 (R04225, EC 1.2.4.4). Catalysed by 2-oxoisovalerate dehydrogenase E1 component subunit alpha: lse_1288; 2-oxoisovalerate dehydrogenase E1 component subunit beta: lse_1289.
- Enzyme N6-(dihydrolipoyl)lysine + NAD+ <=> Enzyme N6-(lipoyl)lysine + NADH + H+ (R07618, EC 1.8.1.4). Catalysed by dihydrolipoyl dehydrogenase: pdhD, lse_1287.
- Sinigrin-6-phosphate + H2O <=> Allyl isothiocyanate + Sulfate + D-Glucose 6-phosphate (R13792, EC 3.2.1.86). Catalysed by 6-phospho-beta-glucosidase: lse_0017, lse_0246, lse_0253, lse_0290, lse_0306, lse_0482, bglB (lse_2609), lse_2673.

## Other genes on the map
- ppdK (lse_1847): pyruvate, phosphate dikinase [K01006; EC 2.7.9.1]
- plsX (lse_1789): fatty acid/phospholipid synthesis protein PlsX [K03621; EC 2.3.1.274]

## Modules complete in this genome
- Valine/isoleucine biosynthesis, pyruvate => valine / 2-oxobutanoate => isoleucine (M00019)
- Cysteine biosynthesis, serine => cysteine (M00021)
- Shikimate pathway, phosphoenolpyruvate + erythrose-4P => chorismate (M00022)
- Tryptophan biosynthesis, chorismate => tryptophan (M00023)
- C10-C20 isoprenoid biosynthesis, bacteria (M00364)
- Histidine biosynthesis, PRPP => histidine (M00026)
- Menaquinone biosynthesis, chorismate (+ polyprenyl-PP) => menaquinol (M00116)
- Pantothenate biosynthesis, valine/L-aspartate => pantothenate (M00119)
- Threonine biosynthesis, aspartate => homoserine => threonine (M00018)
- Leucine biosynthesis, 2-oxoisovalerate => 2-oxoisocaproate (M00432)
- dTDP-L-Rha biosynthesis, Glc-1P => dTDP-L-Rha (M00793)
